Fatty acid degradation - Sulfurospirillum diekertiae ACSTCE
KEGG pathway sult00071
Organism: Sulfurospirillum diekertiae ACSTCE (Prokaryotes > Bacteria > Campylobacterota > Sulfurospirillum)
Genes are placed on KEGG's reference pathway by orthology. The organism may not use every step.
Only part of this genome's gene assignments is listed here.
Class: Metabolism > Lipid metabolism

Reactions:
  Hexadecanoic acid <=> Palmitoyl-CoA. ATP + Hexadecanoic acid + CoA <=> AMP + Palmitoyl-CoA + Diphosphate (R01280, EC 6.2.1.3). Catalysed by long-chain-fatty-acid---CoA ligase: FA592_01720, FA592_07930.
  Acyl-carrier protein + Long-chain fatty acid <=> Long-chain acyl-[acyl-carrier protein]. ATP + Long-chain fatty acid + Acyl-carrier protein <=> AMP + Diphosphate + Long-chain acyl-[acyl-carrier protein] (R01406, EC 6.2.1.20). Catalysed by acyl-[acyl-carrier-protein]-phospholipid O-acyltransferase / long-chain-fatty-acid--[acyl-carrier-protein] ligase: aas (FA592_03120).
  Aldehyde <=> Fatty acid. Aldehyde + NAD+ + H2O <=> Fatty acid + NADH + H+ (R00631, EC 1.2.1.3). Catalysed by aldehyde dehydrogenase (NAD+): FA592_08015.

Modules complete in this genome:
  beta-Oxidation, acyl-CoA synthesis (M00086)
